A. niger genome-scale model (spabinger/memosys): Methylcitrate pathway
Organism: Saccharomyces cerevisiae
7 reactions.

1. Aldehyde dehydrogenase (NAD+) (r76), EC 1.2.1.3
   H2O + NAD+ + Propionaldehyde ⇌ NADH + Propanoate  (cytoplasm)

2. Propanoate:CoA ligase (AMP-forming) (r78), EC 6.2.1.17
   ATP + CoA + Propanoate ⇌ AMP + Pyrophosphate + Propanoyl-CoA  (cytoplasm)

3. Propanoate:CoA ligase (AMP-forming) (r77), EC 6.2.1.17
   ATP + CoA + Propanoate ⇌ AMP + Pyrophosphate + Propanoyl-CoA  (mitochondrion)

4. 2-Methylcitrate synthase (r79), EC 2.3.3.5
   H2O + Oxaloacetate + Propanoyl-CoA ⇌ 2-methyl citrate + CoA  (mitochondrion)

5. 2-methylcitrate hydrolyase (r80), EC 4.2.1.79
   2-methyl citrate ⇌ 2-methyl aconitate + H2O  (mitochondrion)

6. 2-methylisocitrate dehydratase (r81), EC 4.2.1.99
   2-methyl aconitate + H2O ⇌ 2-methyl isocitrate  (mitochondrion)

7. 2-methylisocitrate lyase (r82), EC 4.1.3.30
   2-methyl isocitrate ⇌ Pyruvate + Succinate  (mitochondrion)